One subsystem of Plasmodium vivax Sal-1_GCF_000002415.2.faa (wupeng1998/PEAR), a genome-scale metabolic model of Plasmodium vivax: 33 reactions and 19 genes.
The model file names no subsystems; reactions are grouped by the subsystem or pathway that their identifiers have in BiGG, VMH, KEGG or MetaCyc, so a group may be only a fragment of its pathway.

1. Acetaldehyde reversible transport
   Acetaldehyde [extracellular space] <-> Acetaldehyde [cytosol]
   Genes: none (spontaneous)
   MetaNetX MNXR95212

2. Acetate reversible transport via proton symport
   Acetate [extracellular space] + H+ [extracellular space] -> Acetate [cytosol] + H+ [cytosol]
   Genes: XP_001615356.1
   MetaNetX MNXR95429

3. ARGtiDF
   L-Arginine [extracellular space] <-> L-Arginine [cytosol]
   Genes: XP_001613026.1 or XP_001613802.1 or XP_001613850.1 or XP_001614556.1 or XP_001615439.1 or XP_001616303.1 or XP_001616558.1
   Rhea 32143, 32144; MetaNetX MNXR95951

4. Benzoate transport (diffusion)
   Benzoate [extracellular space] <-> Benzoate [cytosol]
   Genes: none (spontaneous)
   Rhea 32811, 32812; MetaNetX MNXR96370

5. CO2 transporter via diffusion
   CO2 [extracellular space] <-> CO2 [cytosol]
   Genes: none (spontaneous)
   MetaNetX MNXR96810

6. L-cysteine transport via diffusion (extracellular to cytosol)
   L-Cysteine [extracellular space] <-> L-Cysteine [cytosol]
   Genes: XP_001613026.1 or XP_001613802.1 or XP_001613850.1 or XP_001614556.1 or XP_001615439.1 or XP_001616303.1 or XP_001616558.1
   Rhea 29655, 29656; MetaNetX MNXR97029

7. D lactate transport via proton symport
   H+ [extracellular space] + D-Lactate [extracellular space] -> H+ [cytosol] + D-Lactate [cytosol]
   Genes: XP_001613032.1 or XP_001614798.1
   MetaNetX MNXR97838

8. Iron  II  transport
   Fe2+ [extracellular space] -> Fe2+ [cytosol]
   Genes: XP_001612756.1 or XP_001616114.1
   Rhea 28486, 28487; MetaNetX MNXR99505

9. L-glutamine transport via diffusion
   L-Glutamine [extracellular space] <-> L-Glutamine [cytosol]
   Genes: XP_001613026.1 or XP_001613802.1 or XP_001613850.1 or XP_001614556.1 or XP_001615439.1 or XP_001616303.1 or XP_001616558.1
   MetaNetX MNXR100259

10. Glycerol transport via channel
   Glycerol [cytosol] <-> Glycerol [extracellular space]
   Genes: XP_001615442.1
   Rhea 29675, 29676; MetaNetX MNXR100343

11. Oxidized glutathione irreversible uniport
   Oxidized glutathione [extracellular space] -> Oxidized glutathione [cytosol]
   Genes: XP_001612680.1 or XP_001617379.1
   MetaNetX MNXR100443

12. Glutathione transport
   Reduced glutathione [cytosol] -> Reduced glutathione [extracellular space]
   Genes: XP_001612680.1 or XP_001617379.1
   MetaNetX MNXR100449

13. Guanine transport
   Guanine [extracellular space] <-> Guanine [cytosol]
   Genes: XP_001613451.1 or XP_001614251.1
   MetaNetX MNXR100465

14. H2O transport via diffusion
   H2O [extracellular space] <-> H2O [cytosol]
   Genes: XP_001615442.1 (can also be spontaneous)
   Rhea 29667, 29668; MetaNetX MNXR98641

15. Hypoxanthine transport
   Hypoxanthine [extracellular space] <-> Hypoxanthine [cytosol]
   Genes: XP_001614251.1
   MetaNetX MNXR100749

16. LYStiDF
   L-Lysine [extracellular space] <-> L-Lysine [cytosol]
   Genes: XP_001613026.1 or XP_001613802.1 or XP_001613850.1 or XP_001614556.1 or XP_001615439.1 or XP_001616303.1 or XP_001616558.1
   MetaNetX MNXR101269

17. L lactate reversible transport via proton symport
   H+ [extracellular space] + L-Lactate [extracellular space] -> H+ [cytosol] + L-Lactate [cytosol]
   Genes: XP_001613032.1 or XP_001614798.1
   Rhea 29415, 29416; MetaNetX MNXR101277

18. Ammonia reversible transport
   Ammonium [extracellular space] <-> Ammonium [cytosol]
   Genes: XP_001615442.1
   Rhea 28747, 28748; MetaNetX MNXR101950

19. Orotic acid transport inout via proton symporter
   H+ [extracellular space] + Orotate [extracellular space] -> H+ [cytosol] + Orotate [cytosol]
   MetaNetX MNXR102227

20. L-phenylalanine transport via diffusion (extracellular to cytosol)
   L-Phenylalanine [extracellular space] <-> L-Phenylalanine [cytosol]
   Genes: XP_001613026.1 or XP_001613802.1 or XP_001613850.1 or XP_001614556.1 or XP_001615439.1 or XP_001616303.1 or XP_001616558.1
   Rhea 27950, 27951; MetaNetX MNXR102637

21. Phosphate reversible transport via symport
   H+ [extracellular space] + Phosphate [extracellular space] -> H+ [cytosol] + Phosphate [cytosol]
   Genes: XP_001614191.1
   Rhea 29939, 29940; MetaNetX MNXR102872

22. Pantothenate reversible transport via proton symport
   H+ [extracellular space] + (R)-Pantothenate [extracellular space] -> H+ [cytosol] + (R)-Pantothenate [cytosol]
   Genes: XP_001615177.1
   MetaNetX MNXR103053

23. Pyruvate transport in via proton symport
   H+ [extracellular space] + Pyruvate [extracellular space] -> H+ [cytosol] + Pyruvate [cytosol]
   Genes: XP_001613032.1 or XP_001614798.1
   MetaNetX MNXR103385

24. Spermidine transport in via proton antiport
   H+ [extracellular space] + Spermidine [cytosol] -> H+ [cytosol] + Spermidine [extracellular space]
   Rhea 28735, 28736; MetaNetX MNXR104497

25. Thymine reversible transport via facilated diffusion
   Thymine [extracellular space] <-> Thymine [cytosol]
   Genes: XP_001613451.1 or XP_001614251.1
   MetaNetX MNXR104853

26. L-tyrosine transport
   L-Tyrosine [extracellular space] <-> L-Tyrosine [cytosol]
   Genes: XP_001613026.1 or XP_001613802.1 or XP_001613850.1 or XP_001614556.1 or XP_001615439.1 or XP_001616303.1 or XP_001616558.1
   MetaNetX MNXR105002

27. Uracil transport via facilated diffusion
   Uracil [extracellular space] <-> Uracil [cytosol]
   Genes: XP_001613451.1 or XP_001614251.1
   Rhea 27318, 27319; MetaNetX MNXR105147

Boundary reactions, extracellular space, enters the system: Formate.

Boundary reactions, extracellular space, both ways: Glycolaldehyde; Nicotinamide; Octadecenoate (n-C18:1); Pyridoxine; Urea.

Genes: XP_001615356.1, XP_001613026.1, XP_001613802.1, XP_001613850.1, XP_001614556.1, XP_001615439.1, XP_001616303.1, XP_001616558.1, XP_001613032.1, XP_001614798.1, XP_001612756.1, XP_001616114.1, XP_001615442.1, XP_001612680.1, XP_001617379.1, XP_001613451.1, XP_001614251.1, XP_001614191.1, XP_001615177.1

Subsystem: Transport, extracellular